One subsystem of AraGEM2010_copy (LucianaMartins26/DielModels), a genome-scale metabolic model of Arabidopsis thaliana: 38 reactions and 20 genes.
The model file names no subsystems; reactions are grouped by the subsystem or pathway that their identifiers have in BiGG, VMH, KEGG or MetaCyc, so a group may be only a fragment of its pathway.

reaction | equation | compartment | EC | gene rule | PMID
LOX3 (Lipoxygenase 3); iron ion binding / lipoxygenase/ metal ion binding / oxidoreductase, acting on single donors with incorporation of molecular oxygen, incorporation of two atoms of oxygen | Oxygen_c + (9Z,12Z,15Z)-Octadecatrienoic acid -> 9(S)-HPOT | c_Day | - | LOX3 or LOX1 or LOX6 or LOX4 or LOX5 or LOX2 | -
AOS (ALLENE OXIDE SYNTHASE); hydro-lyase/ oxygen binding | 9(S)-HPOT -> 9,10-EOT + H2O_c | c_Day | - | AOS | -
MFP2 (MULTIFUNCTIONAL PROTEIN); enoyl-CoA hydratase | H2O_c + trans-2-Enoyl-OPC8-CoA -> 3-Hydroxy-OPC8-CoA | c_Day | - | MFP2 or AIM1 | -
MFP2 (MULTIFUNCTIONAL PROTEIN); enoyl-CoA hydratase | 3-Hydroxy-OPC8-CoA + NAD+ -> 3-Oxo-OPC8-CoA + H+_c + NADH | c_Day | - | MFP2 or AIM1 | -
acetyl-CoA C-acyltransferase, putative / 3-ketoacyl-CoA thiolase, putative | 3-Oxo-OPC8-CoA + CoA_c -> Acetyl-CoA + OPC6-CoA | c_Day | - | PKT4 or PKT3 or KAT5 | -
ACX3 (ACYL-COA OXIDASE 3); acyl-CoA oxidase | FAD + OPC6-CoA -> FADH2 + trans-2-Enoyl-OPC6-CoA | c_Day | - | ACX3 or ACX6 or ACX5 or ACX4 or ACX1 or ACX2 | -
MFP2 (MULTIFUNCTIONAL PROTEIN); enoyl-CoA hydratase | H2O_c + trans-2-Enoyl-OPC6-CoA -> 3-Hydroxy-OPC6-CoA | c_Day | - | MFP2 or AIM1 | -
MFP2 (MULTIFUNCTIONAL PROTEIN); enoyl-CoA hydratase | 3-Hydroxy-OPC6-CoA + NAD+ -> 3-Oxo-OPC6-CoA + H+_c + NADH | c_Day | - | MFP2 or AIM1 | -
acetyl-CoA C-acyltransferase, putative / 3-ketoacyl-CoA thiolase, putative | 3-Oxo-OPC6-CoA + CoA_c -> Acetyl-CoA + OPC4-CoA | c_Day | - | PKT4 or PKT3 or KAT5 | -
ACX3 (ACYL-COA OXIDASE 3); acyl-CoA oxidase | FAD + OPC4-CoA -> FADH2 + trans-2-Enoyl-OPC4-CoA | c_Day | - | ACX3 or ACX6 or ACX5 or ACX4 or ACX1 or ACX2 | -
MFP2 (MULTIFUNCTIONAL PROTEIN); enoyl-CoA hydratase | H2O_c + trans-2-Enoyl-OPC4-CoA -> 3-Hydroxy-OPC4-CoA | c_Day | - | MFP2 or AIM1 | -
MFP2 (MULTIFUNCTIONAL PROTEIN); enoyl-CoA hydratase | 3-Hydroxy-OPC4-CoA + NAD+ -> 3-Oxo-OPC4-CoA + H+_c + NADH | c_Day | - | MFP2 or AIM1 | -
acetyl-CoA C-acyltransferase, putative / 3-ketoacyl-CoA thiolase, putative | 3-Oxo-OPC4-CoA + CoA_c -> Acetyl-CoA + (+)-7-Isojasmonic acid CoA | c_Day | - | PKT4 or PKT3 or KAT5 | -
HPL1 (HYDROPEROXIDE LYASE 1); heme binding / iron ion binding / monooxygenase | 9(S)-HPOT -> 3,6-Nonadienal + 9-Oxononanoic acid | c_Day | - | HPL1 | -
LOX3 (Lipoxygenase 3); iron ion binding / lipoxygenase/ metal ion binding / oxidoreductase, acting on single donors with incorporation of molecular oxygen, incorporation of two atoms of oxygen | Oxygen_c + (9Z,12Z,15Z)-Octadecatrienoic acid -> 13(S)-HPOT | c_Day | - | LOX3 or LOX1 or LOX6 or LOX4 or LOX5 or LOX2 | -
AOS (ALLENE OXIDE SYNTHASE); hydro-lyase/ oxygen binding | 13(S)-HPOT -> H2O_c + (9Z,15Z)-(13S)-12,13-Epoxyoctadeca-9,11,15-trienoic acid | c_Day | - | AOS | -
HPL1 (HYDROPEROXIDE LYASE 1); heme binding / iron ion binding / monooxygenase | 13(S)-HPOT -> 12-Oxo-9(Z)-dodecenoic acid + 3-Hexenal | c_Day | - | HPL1 | -
OPCL1 (OPC-8:0 COA LIGASE1); 4-coumarate-CoA ligase | 8-[(1R,2R)-3-Oxo-2-{(Z)-pent-2-enyl}cyclopentyl]octanoate + ATP_c + CoA_c -> AMP_c + OPC8-CoA + Pyrophosphate_c | c_Day | - | OPCL1 | -
ACX3 (ACYL-COA OXIDASE 3); acyl-CoA oxidase | FAD + OPC8-CoA -> FADH2 + trans-2-Enoyl-OPC8-CoA | c_Day | - | ACX3 or ACX6 or ACX5 or ACX4 or ACX1 or ACX2 | -
LOX3 (Lipoxygenase 3); iron ion binding / lipoxygenase/ metal ion binding / oxidoreductase, acting on single donors with incorporation of molecular oxygen, incorporation of two atoms of oxygen | Oxygen_c + (9Z,12Z,15Z)-Octadecatrienoic acid -> 9(S)-HPOT | c_Night | - | LOX3 or LOX1 or LOX6 or LOX4 or LOX5 or LOX2 | -
AOS (ALLENE OXIDE SYNTHASE); hydro-lyase/ oxygen binding | 9(S)-HPOT -> 9,10-EOT + H2O_c | c_Night | - | AOS | -
MFP2 (MULTIFUNCTIONAL PROTEIN); enoyl-CoA hydratase | H2O_c + trans-2-Enoyl-OPC8-CoA -> 3-Hydroxy-OPC8-CoA | c_Night | - | MFP2 or AIM1 | -
MFP2 (MULTIFUNCTIONAL PROTEIN); enoyl-CoA hydratase | 3-Hydroxy-OPC8-CoA + NAD+ -> 3-Oxo-OPC8-CoA + H+_c + NADH | c_Night | - | MFP2 or AIM1 | -
acetyl-CoA C-acyltransferase, putative / 3-ketoacyl-CoA thiolase, putative | 3-Oxo-OPC8-CoA + CoA_c -> Acetyl-CoA + OPC6-CoA | c_Night | - | PKT4 or PKT3 or KAT5 | -
ACX3 (ACYL-COA OXIDASE 3); acyl-CoA oxidase | FAD + OPC6-CoA -> FADH2 + trans-2-Enoyl-OPC6-CoA | c_Night | - | ACX3 or ACX6 or ACX5 or ACX4 or ACX1 or ACX2 | -
MFP2 (MULTIFUNCTIONAL PROTEIN); enoyl-CoA hydratase | H2O_c + trans-2-Enoyl-OPC6-CoA -> 3-Hydroxy-OPC6-CoA | c_Night | - | MFP2 or AIM1 | -
MFP2 (MULTIFUNCTIONAL PROTEIN); enoyl-CoA hydratase | 3-Hydroxy-OPC6-CoA + NAD+ -> 3-Oxo-OPC6-CoA + H+_c + NADH | c_Night | - | MFP2 or AIM1 | -
acetyl-CoA C-acyltransferase, putative / 3-ketoacyl-CoA thiolase, putative | 3-Oxo-OPC6-CoA + CoA_c -> Acetyl-CoA + OPC4-CoA | c_Night | - | PKT4 or PKT3 or KAT5 | -
ACX3 (ACYL-COA OXIDASE 3); acyl-CoA oxidase | FAD + OPC4-CoA -> FADH2 + trans-2-Enoyl-OPC4-CoA | c_Night | - | ACX3 or ACX6 or ACX5 or ACX4 or ACX1 or ACX2 | -
MFP2 (MULTIFUNCTIONAL PROTEIN); enoyl-CoA hydratase | H2O_c + trans-2-Enoyl-OPC4-CoA -> 3-Hydroxy-OPC4-CoA | c_Night | - | MFP2 or AIM1 | -
MFP2 (MULTIFUNCTIONAL PROTEIN); enoyl-CoA hydratase | 3-Hydroxy-OPC4-CoA + NAD+ -> 3-Oxo-OPC4-CoA + H+_c + NADH | c_Night | - | MFP2 or AIM1 | -
acetyl-CoA C-acyltransferase, putative / 3-ketoacyl-CoA thiolase, putative | 3-Oxo-OPC4-CoA + CoA_c -> Acetyl-CoA + (+)-7-Isojasmonic acid CoA | c_Night | - | PKT4 or PKT3 or KAT5 | -
HPL1 (HYDROPEROXIDE LYASE 1); heme binding / iron ion binding / monooxygenase | 9(S)-HPOT -> 3,6-Nonadienal + 9-Oxononanoic acid | c_Night | - | HPL1 | -
LOX3 (Lipoxygenase 3); iron ion binding / lipoxygenase/ metal ion binding / oxidoreductase, acting on single donors with incorporation of molecular oxygen, incorporation of two atoms of oxygen | Oxygen_c + (9Z,12Z,15Z)-Octadecatrienoic acid -> 13(S)-HPOT | c_Night | - | LOX3 or LOX1 or LOX6 or LOX4 or LOX5 or LOX2 | -
AOS (ALLENE OXIDE SYNTHASE); hydro-lyase/ oxygen binding | 13(S)-HPOT -> H2O_c + (9Z,15Z)-(13S)-12,13-Epoxyoctadeca-9,11,15-trienoic acid | c_Night | - | AOS | -
HPL1 (HYDROPEROXIDE LYASE 1); heme binding / iron ion binding / monooxygenase | 13(S)-HPOT -> 12-Oxo-9(Z)-dodecenoic acid + 3-Hexenal | c_Night | - | HPL1 | -
OPCL1 (OPC-8:0 COA LIGASE1); 4-coumarate-CoA ligase | 8-[(1R,2R)-3-Oxo-2-{(Z)-pent-2-enyl}cyclopentyl]octanoate + ATP_c + CoA_c -> AMP_c + OPC8-CoA + Pyrophosphate_c | c_Night | - | OPCL1 | -
ACX3 (ACYL-COA OXIDASE 3); acyl-CoA oxidase | FAD + OPC8-CoA -> FADH2 + trans-2-Enoyl-OPC8-CoA | c_Night | - | ACX3 or ACX6 or ACX5 or ACX4 or ACX1 or ACX2 | -

Subsystem: alpha-Linolenic acid metabolism